Metabolic pathways - Bacillus cereus G9842 (part 2 of 8)
KEGG pathway bcg01100
Organism: Bacillus cereus G9842 (Prokaryotes > Bacteria > Bacilli > Bacillus)
Derived from the reference map by orthology, which does not show that the pathway is active here.

## Glycolysis (Embden-Meyerhof pathway), glucose => pyruvate (module M00001, complete in this genome)
6. D-Glyceraldehyde 3-phosphate <=> 3-Phospho-D-glyceroyl phosphate. D-Glyceraldehyde 3-phosphate + Orthophosphate + NAD+ <=> 3-Phospho-D-glyceroyl phosphate + NADH + H+ (R01061, EC 1.2.1.12, 1.2.1.59). Catalysed by glyceraldehyde 3-phosphate dehydrogenase (phosphorylating): gap2 (BCG9842_B5699); glyceraldehyde-3-phosphate dehydrogenase (NAD(P)+) (phosphorylating): gap1 (BCG9842_B0545). Alternatively: D-Glyceraldehyde 3-phosphate + Orthophosphate + NADP+ <=> 3-Phospho-D-glyceroyl phosphate + NADPH + H+ (R01063, EC 1.2.1.59). Catalysed by glyceraldehyde-3-phosphate dehydrogenase (NAD(P)+) (phosphorylating): gap1.
7. 3-Phospho-D-glyceroyl phosphate <=> 3-Phospho-D-glycerate. ATP + 3-Phospho-D-glycerate <=> ADP + 3-Phospho-D-glyceroyl phosphate (R01512, EC 2.7.2.3). Catalysed by phosphoglycerate kinase: pgk (BCG9842_B5700).
8. 3-Phospho-D-glycerate <=> 2-Phospho-D-glycerate. 2-Phospho-D-glycerate <=> 3-Phospho-D-glycerate (R01518, EC 5.4.2.11, 5.4.2.12). Catalysed by 2,3-bisphosphoglycerate-dependent phosphoglycerate mutase: BCG9842_B0126, BCG9842_B1453, gpm (BCG9842_B2893), BCG9842_B3241, BCG9842_B3581; 2,3-bisphosphoglycerate-independent phosphoglycerate mutase: gpmI (BCG9842_B5702).
9. 2-Phospho-D-glycerate <=> Phosphoenolpyruvate. 2-Phospho-D-glycerate <=> Phosphoenolpyruvate + H2O (R00658, EC 4.2.1.11). Catalysed by enolase 1/2/3: eno (BCG9842_B5703).
10. Phosphoenolpyruvate <=> Pyruvate. ATP + Pyruvate <=> ADP + Phosphoenolpyruvate (R00200, EC 2.7.1.40). Catalysed by pyruvate kinase: pyk (BCG9842_B0529), pykA1 (BCG9842_B1896).

## Histidine biosynthesis, PRPP => histidine (module M00026, complete in this genome)
1. 5-Phospho-alpha-D-ribose 1-diphosphate <=> 1-(5-Phospho-D-ribosyl)-ATP. 1-(5-Phospho-D-ribosyl)-ATP + Diphosphate <=> ATP + 5-Phospho-alpha-D-ribose 1-diphosphate (R01071, EC 2.4.2.17). Catalysed by ATP phosphoribosyltransferase: hisG (BCG9842_B3886); ATP phosphoribosyltransferase regulatory subunit: hisZ (BCG9842_B3887).
2. 1-(5-Phospho-D-ribosyl)-ATP <=> Phosphoribosyl-AMP. 1-(5-Phospho-D-ribosyl)-ATP + H2O <=> Phosphoribosyl-AMP + Diphosphate (R04035, EC 3.6.1.31). Catalysed by phosphoribosyl-ATP pyrophosphohydrolase: hisI (BCG9842_B3879).
3. Phosphoribosyl-AMP <=> 5-(5-Phospho-D-ribosylaminoformimino)-1-(5-phosphoribosyl)-imidazole-4-carboxamide. Phosphoribosyl-AMP + H2O <=> 5-(5-Phospho-D-ribosylaminoformimino)-1-(5-phosphoribosyl)-imidazole-4-carboxamide (R04037, EC 3.5.4.19). Catalysed by phosphoribosyl-AMP cyclohydrolase: hisE (BCG9842_B3880).
4. 5-(5-Phospho-D-ribosylaminoformimino)-1-(5-phosphoribosyl)-imidazole-4-carboxamide <=> N-(5'-Phospho-D-1'-ribulosylformimino)-5-amino-1-(5''-phospho-D-ribosyl)-4-imidazolecarboxamide (R04640, EC 5.3.1.16). Catalysed by phosphoribosylformimino-5-aminoimidazole carboxamide ribotide isomerase: hisA (BCG9842_B3882).
5. N-(5'-Phospho-D-1'-ribulosylformimino)-5-amino-1-(5''-phospho-D-ribosyl)-4-imidazolecarboxamide <=> D-erythro-1-(Imidazol-4-yl)glycerol 3-phosphate. N-(5'-Phospho-D-1'-ribulosylformimino)-5-amino-1-(5''-phospho-D-ribosyl)-4-imidazolecarboxamide + L-Glutamine <=> D-erythro-1-(Imidazol-4-yl)glycerol 3-phosphate + 1-(5'-Phosphoribosyl)-5-amino-4-imidazolecarboxamide + L-Glutamate (R04558, EC 4.3.2.10). Catalysed by imidazole glycerol-phosphate synthase subunit HisF: hisF (BCG9842_B3881); imidazole glycerol-phosphate synthase subunit HisH: hisH (BCG9842_B3883).
6. D-erythro-1-(Imidazol-4-yl)glycerol 3-phosphate <=> 3-(Imidazol-4-yl)-2-oxopropyl phosphate. D-erythro-1-(Imidazol-4-yl)glycerol 3-phosphate <=> 3-(Imidazol-4-yl)-2-oxopropyl phosphate + H2O (R03457, EC 4.2.1.19). Catalysed by imidazoleglycerol-phosphate dehydratase: hisB (BCG9842_B3884).
7. 3-(Imidazol-4-yl)-2-oxopropyl phosphate <=> L-Histidinol phosphate. L-Histidinol phosphate + 2-Oxoglutarate <=> 3-(Imidazol-4-yl)-2-oxopropyl phosphate + L-Glutamate (R03243, EC 2.6.1.9). Catalysed by histidinol-phosphate aminotransferase: hisC2 (BCG9842_B2282), hisC1 (BCG9842_B3771).
8. L-Histidinol phosphate <=> L-Histidinol. L-Histidinol phosphate + H2O <=> L-Histidinol + Orthophosphate (R03013, EC 3.1.3.15). Catalysed by histidinol-phosphatase (PHP family): BCG9842_B3878.
9. L-Histidinol <=> L-Histidinal. L-Histidinol + NAD+ <=> L-Histidinal + NADH + H+ (R03012, EC 1.1.1.23). Catalysed by histidinol dehydrogenase: hisD (BCG9842_B3885).
10. L-Histidinal <=> L-Histidine. L-Histidinal + H2O + NAD+ <=> L-Histidine + NADH + H+ (R01163, EC 1.1.1.23). Catalysed by histidinol dehydrogenase: hisD.

## Lysine biosynthesis, acetyl-DAP pathway, aspartate => lysine (module M00525, complete in this genome)
1. L-Aspartate <=> 4-Phospho-L-aspartate. ATP + L-Aspartate <=> ADP + 4-Phospho-L-aspartate (R00480, EC 2.7.2.4). Catalysed by aspartate kinase: dapG2 (BCG9842_B1401), dapG1 (BCG9842_B3521).
2. 4-Phospho-L-aspartate <=> L-Aspartate 4-semialdehyde. L-Aspartate 4-semialdehyde + Orthophosphate + NADP+ <=> 4-Phospho-L-aspartate + NADPH + H+ (R02291, EC 1.2.1.11). Catalysed by aspartate-semialdehyde dehydrogenase: asd2 (BCG9842_B1400), asd (BCG9842_B2939).
3. L-Aspartate 4-semialdehyde <=> (2S,4S)-4-Hydroxy-2,3,4,5-tetrahydrodipicolinate. L-Aspartate 4-semialdehyde + Pyruvate <=> (2S,4S)-4-Hydroxy-2,3,4,5-tetrahydrodipicolinate + H2O (R10147, EC 4.3.3.7). Catalysed by 4-hydroxy-tetrahydrodipicolinate synthase: dapA2 (BCG9842_B1402), dapA1 (BCG9842_B2449).
4. (2S,4S)-4-Hydroxy-2,3,4,5-tetrahydrodipicolinate <=> 2,3,4,5-Tetrahydrodipicolinate. 2,3,4,5-Tetrahydrodipicolinate + NAD+ + H2O <=> (2S,4S)-4-Hydroxy-2,3,4,5-tetrahydrodipicolinate + NADH + H+ (R04198, EC 1.17.1.8). Catalysed by 4-hydroxy-tetrahydrodipicolinate reductase: dapB (BCG9842_B3757). Alternatively: 2,3,4,5-Tetrahydrodipicolinate + NADP+ + H2O <=> (2S,4S)-4-Hydroxy-2,3,4,5-tetrahydrodipicolinate + NADPH + H+ (R04199, EC 1.17.1.8). Catalysed by 4-hydroxy-tetrahydrodipicolinate reductase: dapB.
5. 2,3,4,5-Tetrahydrodipicolinate <=> N-Acetyl-L-2-amino-6-oxopimelate. 2,3,4,5-Tetrahydrodipicolinate + Acetyl-CoA + H2O <=> N-Acetyl-L-2-amino-6-oxopimelate + CoA (R04364, EC 2.3.1.89). Catalysed by tetrahydrodipicolinate N-acetyltransferase: BCG9842_B1156.
6. N-Acetyl-L-2-amino-6-oxopimelate <=> N6-Acetyl-LL-2,6-diaminoheptanedioate. N6-Acetyl-LL-2,6-diaminoheptanedioate + 2-Oxoglutarate <=> N-Acetyl-L-2-amino-6-oxopimelate + L-Glutamate (R04467, EC 2.6.1.-). Catalysed by aminotransferase: BCG9842_B1124.
7. N6-Acetyl-LL-2,6-diaminoheptanedioate <=> LL-2,6-Diaminoheptanedioate. N6-Acetyl-LL-2,6-diaminoheptanedioate + H2O <=> Acetate + LL-2,6-Diaminoheptanedioate (R02733, EC 3.5.1.47). Catalysed by N-acetyldiaminopimelate deacetylase: BCG9842_B1157.
8. LL-2,6-Diaminoheptanedioate <=> meso-2,6-Diaminoheptanedioate (R02735, EC 5.1.1.7). Catalysed by diaminopimelate epimerase: dapF (BCG9842_B0166).
9. meso-2,6-Diaminoheptanedioate <=> L-Lysine. meso-2,6-Diaminoheptanedioate <=> L-Lysine + CO2 (R00451, EC 4.1.1.20). Catalysed by diaminopimelate decarboxylase: lysA (BCG9842_B3871).

## Methionine biosynthesis, aspartate => homoserine => methionine (module M00017, complete in this genome)
1. L-Aspartate <=> 4-Phospho-L-aspartate. Reaction R00480 (dapG2, dapG1), as in step 1 of module M00525.
2. 4-Phospho-L-aspartate <=> L-Aspartate 4-semialdehyde. Reaction R02291 (asd2, asd), as in step 2 of module M00525.
3. L-Aspartate 4-semialdehyde <=> L-Homoserine. L-Homoserine + NAD+ <=> L-Aspartate 4-semialdehyde + NADH + H+ (R01773, EC 1.1.1.3). Catalysed by homoserine dehydrogenase: BCG9842_B2743, hom1 (BCG9842_B3357), hom2 (BCG9842_B5424). Alternatively: L-Homoserine + NADP+ <=> L-Aspartate 4-semialdehyde + NADPH + H+ (R01775, EC 1.1.1.3). Catalysed by homoserine dehydrogenase: BCG9842_B2743, hom1, hom2.
4. L-Homoserine <=> O-Succinyl-L-homoserine. Succinyl-CoA + L-Homoserine <=> CoA + O-Succinyl-L-homoserine (R01777, EC 2.3.1.46). Catalysed by homoserine O-acetyltransferase/O-succinyltransferase: BCG9842_B0393; homoserine O-succinyltransferase/O-acetyltransferase: metA (BCG9842_B5423).
5. O-Succinyl-L-homoserine <=> L-Cystathionine. O-Succinyl-L-homoserine + L-Cysteine <=> L-Cystathionine + Succinate (R03260, EC 2.5.1.48). Catalysed by cystathionine gamma-synthase: metI (BCG9842_B0864).
6. From the product of step 3: L-Homoserine <=> O-Phospho-L-homoserine. ATP + L-Homoserine <=> ADP + O-Phospho-L-homoserine (R01771, EC 2.7.1.39). Catalysed by homoserine kinase: thrB (BCG9842_B3355).
7. O-Phospho-L-homoserine <=> L-Cystathionine. Reaction R13363. No gene is listed for this step.
8. L-Cystathionine <=> L-Homocysteine. L-Cystathionine + H2O <=> L-Homocysteine + Ammonia + Pyruvate (R01286, EC 4.4.1.13). Catalysed by cysteine-S-conjugate beta-lyase: BCG9842_B0863; cysteine-S-conjugate beta-lyase: BCG9842_B0196.
9. L-Homocysteine <=> L-Methionine. 5-Methyltetrahydrofolate + L-Homocysteine <=> Tetrahydrofolate + L-Methionine (R00946, EC 2.1.1.13). Catalysed by 5-methyltetrahydrofolate--homocysteine methyltransferase: metH (BCG9842_B0868); methionine synthase / methylenetetrahydrofolate reductase (NADH): BCG9842_B0867. Alternatively: 5-Methyltetrahydropteroyltri-L-glutamate + L-Homocysteine <=> Tetrahydropteroyltri-L-glutamate + L-Methionine (R04405, EC 2.1.1.14). Catalysed by 5-methyltetrahydropteroyltriglutamate--homocysteine methyltransferase: metE (BCG9842_B1131).

## Pimeloyl-ACP biosynthesis, BioC-BioH pathway, malonyl-ACP => pimeloyl-ACP (module M00572, complete in this genome)
1. Malonyl-[acyl-carrier protein] <=> Malonyl-[acp] methyl ester. S-Adenosyl-L-methionine + Malonyl-[acyl-carrier protein] <=> S-Adenosyl-L-homocysteine + Malonyl-[acp] methyl ester (R09543, EC 2.1.1.197). Catalysed by malonyl-CoA O-methyltransferase: BCG9842_B1011.
2. Malonyl-[acp] methyl ester <=> 3-Ketoglutaryl-[acp] methyl ester. Malonyl-[acp] methyl ester + Malonyl-[acyl-carrier protein] <=> 3-Ketoglutaryl-[acp] methyl ester + CO2 + Acyl-carrier protein (R10115, EC 2.3.1.179). Catalysed by 3-oxoacyl-[acyl-carrier-protein] synthase II: fabF.
3. 3-Ketoglutaryl-[acp] methyl ester <=> 3-Hydroxyglutaryl-[acp] methyl ester. 3-Ketoglutaryl-[acp] methyl ester + NADPH + H+ <=> 3-Hydroxyglutaryl-[acp] methyl ester + NADP+ (R10116, EC 1.1.1.100). Catalysed by 3-oxoacyl-[acyl-carrier protein] reductase: BCG9842_B0503, fabG, BCG9842_B1415, BCG9842_B1654, BCG9842_B1891, BCG9842_B2043, BCG9842_B2870, BCG9842_B5129.
4. 3-Hydroxyglutaryl-[acp] methyl ester <=> Enoylglutaryl-[acp] methyl ester. 3-Hydroxyglutaryl-[acp] methyl ester <=> Enoylglutaryl-[acp] methyl ester + H2O (R10117, EC 4.2.1.59). Catalysed by 3-hydroxyacyl-[acyl-carrier-protein] dehydratase: BCG9842_B2330, fabZ.
5. Enoylglutaryl-[acp] methyl ester <=> Glutaryl-[acp] methyl ester. Enoylglutaryl-[acp] methyl ester + NADPH + H+ <=> Glutaryl-[acp] methyl ester + NADP+ (R10118, EC 1.3.1.10). Catalysed by enoyl-[acyl-carrier protein] reductase I: fabI.
6. Glutaryl-[acp] methyl ester <=> 3-Ketopimeloyl-[acp] methyl ester. Glutaryl-[acp] methyl ester + Malonyl-[acyl-carrier protein] <=> 3-Ketopimeloyl-[acp] methyl ester + CO2 + Acyl-carrier protein (R10119, EC 2.3.1.179). Catalysed by 3-oxoacyl-[acyl-carrier-protein] synthase II: fabF.
7. 3-Ketopimeloyl-[acp] methyl ester <=> 3-Hydroxypimeloyl-[acp] methyl ester. 3-Ketopimeloyl-[acp] methyl ester + NADPH + H+ <=> 3-Hydroxypimeloyl-[acp] methyl ester + NADP+ (R10120, EC 1.1.1.100). Catalysed by 3-oxoacyl-[acyl-carrier protein] reductase: BCG9842_B0503, fabG, BCG9842_B1415, BCG9842_B1654, BCG9842_B1891, BCG9842_B2043, BCG9842_B2870, BCG9842_B5129.
8. 3-Hydroxypimeloyl-[acp] methyl ester <=> Enoylpimeloyl-[acp] methyl ester. 3-Hydroxypimeloyl-[acp] methyl ester <=> Enoylpimeloyl-[acp] methyl ester + H2O (R10121, EC 4.2.1.59). Catalysed by 3-hydroxyacyl-[acyl-carrier-protein] dehydratase: BCG9842_B2330, fabZ.
9. Enoylpimeloyl-[acp] methyl ester <=> Pimeloyl-[acyl-carrier protein] methyl ester. Enoylpimeloyl-[acp] methyl ester + NADPH + H+ <=> Pimeloyl-[acyl-carrier protein] methyl ester + NADP+ (R10122, EC 1.3.1.10). Catalysed by enoyl-[acyl-carrier protein] reductase I: fabI.
10. Pimeloyl-[acyl-carrier protein] methyl ester <=> Pimeloyl-[acyl-carrier protein]. Pimeloyl-[acyl-carrier protein] methyl ester + H2O <=> Pimeloyl-[acyl-carrier protein] + Methanol (R09725, EC 3.1.1.85). Catalysed by pimeloyl-[acyl-carrier protein] methyl ester esterase: BCG9842_B1010.

## Riboflavin biosynthesis, plants and bacteria, GTP => riboflavin/FMN/FAD (module M00125, complete in this genome)
1. GTP <=> 2,5-Diamino-6-(5-phospho-D-ribosylamino)pyrimidin-4(3H)-one. GTP + 4 H2O <=> Formate + 2,5-Diamino-6-(5-phospho-D-ribosylamino)pyrimidin-4(3H)-one + 2 Orthophosphate (R00425, EC 3.5.4.25). Catalysed by 3,4-dihydroxy 2-butanone 4-phosphate synthase / GTP cyclohydrolase II: ribBA (BCG9842_B1015).
2. 2,5-Diamino-6-(5-phospho-D-ribosylamino)pyrimidin-4(3H)-one <=> 5-Amino-6-(5'-phosphoribosylamino)uracil. 2,5-Diamino-6-(5-phospho-D-ribosylamino)pyrimidin-4(3H)-one + H2O <=> 5-Amino-6-(5'-phosphoribosylamino)uracil + Ammonia (R03459, EC 3.5.4.26). Catalysed by diaminohydroxyphosphoribosylaminopyrimidine deaminase / 5-amino-6-(5-phosphoribosylamino)uracil reductase: ribD (BCG9842_B1017).
3. 5-Amino-6-(5'-phosphoribosylamino)uracil <=> 5-Amino-6-(5'-phospho-D-ribitylamino)uracil. 5-Amino-6-(5'-phospho-D-ribitylamino)uracil + NADP+ <=> 5-Amino-6-(5'-phosphoribosylamino)uracil + NADPH + H+ (R03458, EC 1.1.1.193). Catalysed by diaminohydroxyphosphoribosylaminopyrimidine deaminase / 5-amino-6-(5-phosphoribosylamino)uracil reductase: ribD.
4. 5-Amino-6-(5'-phospho-D-ribitylamino)uracil <=> 5-Amino-6-(1-D-ribitylamino)uracil. 5-Amino-6-(5'-phospho-D-ribitylamino)uracil + H2O <=> 5-Amino-6-(1-D-ribitylamino)uracil + Orthophosphate (R07280, EC 3.1.3.104). Catalysed by 5-amino-6-(5-phospho-D-ribitylamino)uracil phosphatase: BCG9842_B4121.
5. New starting compound: D-Ribulose 5-phosphate <=> L-3,4-Dihydroxybutan-2-one 4-phosphate. D-Ribulose 5-phosphate <=> L-3,4-Dihydroxybutan-2-one 4-phosphate + Formate (R07281, EC 4.1.99.12). Catalysed by 3,4-dihydroxy 2-butanone 4-phosphate synthase / GTP cyclohydrolase II: ribBA.
6. 5-Amino-6-(1-D-ribitylamino)uracil + L-3,4-Dihydroxybutan-2-one 4-phosphate <=> 6,7-Dimethyl-8-(D-ribityl)lumazine. 5-Amino-6-(1-D-ribitylamino)uracil + L-3,4-Dihydroxybutan-2-one 4-phosphate <=> 6,7-Dimethyl-8-(D-ribityl)lumazine + 2 H2O + Orthophosphate (R04457, EC 2.5.1.78). Catalysed by 6,7-dimethyl-8-ribityllumazine synthase: ribH (BCG9842_B1014).
7. 6,7-Dimethyl-8-(D-ribityl)lumazine <=> Riboflavin. 2 6,7-Dimethyl-8-(D-ribityl)lumazine <=> Riboflavin + 5-Amino-6-(1-D-ribitylamino)uracil (R00066, EC 2.5.1.9). Catalysed by riboflavin synthase: ribE (BCG9842_B1016).
8. Riboflavin <=> FMN. ATP + Riboflavin <=> ADP + FMN (R00549, EC 2.7.1.26). Catalysed by riboflavin kinase / FMN adenylyltransferase: ribF (BCG9842_B1337).
9. FMN <=> FAD. ATP + FMN <=> Diphosphate + FAD (R00161, EC 2.7.7.2). Catalysed by riboflavin kinase / FMN adenylyltransferase: ribF.

## Gluconeogenesis, oxaloacetate => fructose-6P (module M00003, complete in this genome)
1. Oxaloacetate <=> Phosphoenolpyruvate. ATP + Oxaloacetate <=> ADP + Phosphoenolpyruvate + CO2 (R00341, EC 4.1.1.49). Catalysed by phosphoenolpyruvate carboxykinase (ATP): pckA (BCG9842_B0361).
2. Phosphoenolpyruvate <=> 2-Phospho-D-glycerate. Reaction R00658 (eno), as in step 9 of module M00001.
3. 2-Phospho-D-glycerate <=> 3-Phospho-D-glycerate. Reaction R01518 (BCG9842_B0126, BCG9842_B1453, gpm, BCG9842_B3241, BCG9842_B3581, gpmI), as in step 8 of module M00001.
4. 3-Phospho-D-glycerate <=> 3-Phospho-D-glyceroyl phosphate. Reaction R01512 (pgk), as in step 7 of module M00001.
5. 3-Phospho-D-glyceroyl phosphate <=> D-Glyceraldehyde 3-phosphate. Reaction R01061 (gap2, gap1), as in step 6 of module M00001. Alternatively: Reaction R01063 (gap1), as in step 6 of module M00001.
6. D-Glyceraldehyde 3-phosphate <=> Glycerone phosphate. Reaction R01015 (tpi), as in step 5 of module M00001.
7. Glycerone phosphate + D-Glyceraldehyde 3-phosphate <=> D-Fructose 1,6-bisphosphate. Reaction R01068 (fba2), as in step 4 of module M00001.
8. D-Fructose 1,6-bisphosphate <=> D-Fructose 6-phosphate. D-Fructose 1,6-bisphosphate + H2O <=> D-Fructose 6-phosphate + Orthophosphate (R00762, EC 3.1.3.11). Catalysed by fructose-1,6-bisphosphatase II: fbp1 (BCG9842_B0134), fbp2 (BCG9842_B5496).

## Menaquinone biosynthesis, chorismate (+ polyprenyl-PP) => menaquinol (module M00116, complete in this genome)
1. Chorismate <=> Isochorismate (R01717, EC 5.4.4.2). Catalysed by isochorismate synthase: bacC (BCG9842_B2991); menaquinone-specific isochorismate synthase: menF (BCG9842_B0251).
2. Isochorismate <=> 2-Succinyl-5-enolpyruvyl-6-hydroxy-3-cyclohexene-1-carboxylate. Isochorismate + 2-Oxoglutarate <=> 2-Succinyl-5-enolpyruvyl-6-hydroxy-3-cyclohexene-1-carboxylate + CO2 (R08165, EC 2.2.1.9). Catalysed by 2-succinyl-5-enolpyruvyl-6-hydroxy-3-cyclohexene-1-carboxylate synthase: menD (BCG9842_B0252).
3. 2-Succinyl-5-enolpyruvyl-6-hydroxy-3-cyclohexene-1-carboxylate <=> (1R,6R)-6-Hydroxy-2-succinylcyclohexa-2,4-diene-1-carboxylate. 2-Succinyl-5-enolpyruvyl-6-hydroxy-3-cyclohexene-1-carboxylate <=> (1R,6R)-6-Hydroxy-2-succinylcyclohexa-2,4-diene-1-carboxylate + Pyruvate (R08166, EC 4.2.99.20). Catalysed by 2-succinyl-6-hydroxy-2,4-cyclohexadiene-1-carboxylate synthase: BCG9842_B0253.
4. (1R,6R)-6-Hydroxy-2-succinylcyclohexa-2,4-diene-1-carboxylate <=> 2-Succinylbenzoate. 2-Succinylbenzoate + H2O <=> (1R,6R)-6-Hydroxy-2-succinylcyclohexa-2,4-diene-1-carboxylate (R04031, EC 4.2.1.113). Catalysed by o-succinylbenzoate synthase: BCG9842_B0256.
5. 2-Succinylbenzoate <=> 2-Succinylbenzoyl-CoA. ATP + 2-Succinylbenzoate + CoA <=> AMP + Diphosphate + 2-Succinylbenzoyl-CoA (R04030, EC 6.2.1.26). Catalysed by o-succinylbenzoate---CoA ligase: menE (BCG9842_B0255).
6. 2-Succinylbenzoyl-CoA <=> 1,4-Dihydroxy-2-naphthoyl-CoA. 2-Succinylbenzoyl-CoA <=> 1,4-Dihydroxy-2-naphthoyl-CoA + H2O (R07263, EC 4.1.3.36). Catalysed by naphthoate synthase: menB (BCG9842_B0254).
7. 1,4-Dihydroxy-2-naphthoyl-CoA <=> 1,4-Dihydroxy-2-naphthoate. 1,4-Dihydroxy-2-naphthoyl-CoA + H2O <=> 1,4-Dihydroxy-2-naphthoate + CoA (R07262, EC 3.1.2.28). Catalysed by 1,4-dihydroxy-2-naphthoyl-CoA hydrolase: BCG9842_B0187.
8. 1,4-Dihydroxy-2-naphthoate + all-trans-Polyprenyl diphosphate <=> Demethylmenaquinol. all-trans-Polyprenyl diphosphate + 1,4-Dihydroxy-2-naphthoate <=> Demethylmenaquinol + Diphosphate + CO2 (R10757, EC 2.5.1.74). Catalysed by 1,4-dihydroxy-2-naphthoate polyprenyltransferase: BCG9842_B0250, BCG9842_B2068.
9. Demethylmenaquinol <=> Menaquinol. Demethylmenaquinol + S-Adenosyl-L-methionine <=> Menaquinol + S-Adenosyl-L-homocysteine (R09736, EC 2.1.1.163). Catalysed by demethylmenaquinone methyltransferase / 2-methoxy-6-polyprenyl-1,4-benzoquinol methylase: menG (BCG9842_B3776).

## C5 isoprenoid biosynthesis, non-mevalonate pathway (module M00096, complete in this genome)
1. D-Glyceraldehyde 3-phosphate + Pyruvate <=> 1-Deoxy-D-xylulose 5-phosphate. Pyruvate + D-Glyceraldehyde 3-phosphate <=> 1-Deoxy-D-xylulose 5-phosphate + CO2 (R05636, EC 2.2.1.7). Catalysed by 1-deoxy-D-xylulose-5-phosphate synthase: dxs (BCG9842_B0947).
2. 1-Deoxy-D-xylulose 5-phosphate <=> 2-C-Methyl-D-erythritol 4-phosphate. 2-C-Methyl-D-erythritol 4-phosphate + NADP+ <=> 1-Deoxy-D-xylulose 5-phosphate + NADPH + H+ (R05688, EC 1.1.1.267). Catalysed by 1-deoxy-D-xylulose-5-phosphate reductoisomerase: dxr2 (BCG9842_B1325), dxr1 (BCG9842_B1872).
3. 2-C-Methyl-D-erythritol 4-phosphate <=> 4-(Cytidine 5'-diphospho)-2-C-methyl-D-erythritol. 2-C-Methyl-D-erythritol 4-phosphate + CTP <=> 4-(Cytidine 5'-diphospho)-2-C-methyl-D-erythritol + Diphosphate (R05633, EC 2.7.7.60). Catalysed by 2-C-methyl-D-erythritol 4-phosphate cytidylyltransferase: ispD (BCG9842_B5220).
4. 4-(Cytidine 5'-diphospho)-2-C-methyl-D-erythritol <=> 2-Phospho-4-(cytidine 5'-diphospho)-2-C-methyl-D-erythritol. 4-(Cytidine 5'-diphospho)-2-C-methyl-D-erythritol + ATP <=> 2-Phospho-4-(cytidine 5'-diphospho)-2-C-methyl-D-erythritol + ADP (R05634, EC 2.7.1.148). Catalysed by 4-diphosphocytidyl-2-C-methyl-D-erythritol kinase: ispE (BCG9842_B5266).
5. 2-Phospho-4-(cytidine 5'-diphospho)-2-C-methyl-D-erythritol <=> 2-C-Methyl-D-erythritol 2,4-cyclodiphosphate. 2-Phospho-4-(cytidine 5'-diphospho)-2-C-methyl-D-erythritol <=> 2-C-Methyl-D-erythritol 2,4-cyclodiphosphate + CMP (R05637, EC 4.6.1.12). Catalysed by 2-C-methyl-D-erythritol 2,4-cyclodiphosphate synthase: ispF (BCG9842_B5219).
6. 2-C-Methyl-D-erythritol 2,4-cyclodiphosphate <=> 1-Hydroxy-2-methyl-2-butenyl 4-diphosphate. 2-C-Methyl-D-erythritol 2,4-cyclodiphosphate + 2 Reduced ferredoxin <=> 1-Hydroxy-2-methyl-2-butenyl 4-diphosphate + H2O + 2 Oxidized ferredoxin (R08689, EC 1.17.7.1). Catalysed by (E)-4-hydroxy-3-methylbut-2-enyl-diphosphate synthase: gcpE (BCG9842_B0840). Alternatively: 1-Hydroxy-2-methyl-2-butenyl 4-diphosphate + H2O + Oxidized flavodoxin <=> 2-C-Methyl-D-erythritol 2,4-cyclodiphosphate + Reduced flavodoxin (R10859, EC 1.17.7.3). Catalysed by (E)-4-hydroxy-3-methylbut-2-enyl-diphosphate synthase: gcpE.
7. 1-Hydroxy-2-methyl-2-butenyl 4-diphosphate <=> Isopentenyl diphosphate. 1-Hydroxy-2-methyl-2-butenyl 4-diphosphate + 2 Reduced ferredoxin + 2 H+ <=> Isopentenyl diphosphate + 2 Oxidized ferredoxin + H2O (R05884, EC 1.17.7.4). Catalysed by 4-hydroxy-3-methylbut-2-en-1-yl diphosphate reductase: lytB (BCG9842_B0831).
8. Isopentenyl diphosphate <=> Dimethylallyl diphosphate (R01123, EC 5.3.3.2). Catalysed by isopentenyl-diphosphate Delta-isomerase: BCG9842_B3790.

## Heme biosynthesis, bacteria, glutamyl-tRNA => coproporphyrin III => heme (module M00926, complete in this genome)
1. L-Glutamyl-tRNA(Glu) <=> (S)-4-Amino-5-oxopentanoate. L-Glutamyl-tRNA(Glu) + NADPH + H+ <=> (S)-4-Amino-5-oxopentanoate + tRNA(Glu) + NADP+ (R04109, EC 1.2.1.70). Catalysed by glutamyl-tRNA reductase: hemA (BCG9842_B0650).
2. (S)-4-Amino-5-oxopentanoate <=> 5-Aminolevulinate. 5-Aminolevulinate <=> (S)-4-Amino-5-oxopentanoate (R02272, EC 5.4.3.8). Catalysed by glutamate-1-semialdehyde 2,1-aminomutase: hemL2 (BCG9842_B0655), hemL1 (BCG9842_B4790).
3. 5-Aminolevulinate <=> Porphobilinogen. 2 5-Aminolevulinate <=> Porphobilinogen + 2 H2O (R00036, EC 4.2.1.24). Catalysed by porphobilinogen synthase: hemB (BCG9842_B0654).
4. Porphobilinogen <=> Hydroxymethylbilane. 4 Porphobilinogen + H2O <=> Hydroxymethylbilane + 4 Ammonia (R00084, EC 2.5.1.61). Catalysed by hydroxymethylbilane synthase: hemC (BCG9842_B0652).
5. Hydroxymethylbilane <=> Uroporphyrinogen III. Hydroxymethylbilane <=> Uroporphyrinogen III + H2O (R03165, EC 4.2.1.75). Catalysed by uroporphyrinogen-III synthase: hemD (BCG9842_B0653); uroporphyrinogen III methyltransferase / synthase: BCG9842_B3164.
6. Uroporphyrinogen III <=> Coproporphyrinogen III. Uroporphyrinogen III <=> Coproporphyrinogen III + 4 CO2 (R03197, EC 4.1.1.37). Catalysed by uroporphyrinogen decarboxylase: hemE (BCG9842_B4202).
7. Coproporphyrinogen III <=> Coproporphyrin III. Coproporphyrinogen III + 3 Oxygen <=> Coproporphyrin III + 3 Hydrogen peroxide (R04178, EC 1.3.3.15). Catalysed by protoporphyrinogen/coproporphyrinogen III oxidase: hemY2 (BCG9842_B2948), hemY1 (BCG9842_B4200).
8. Coproporphyrin III <=> Fe-coproporphyrin III. Fe-coproporphyrin III + 2 H+ <=> Coproporphyrin III + Fe2+ (R11329, EC 4.99.1.9). Catalysed by protoporphyrin/coproporphyrin ferrochelatase: hemH2 (BCG9842_B4133), hemH1 (BCG9842_B4201).
9. Fe-coproporphyrin III <=> Heme. Fe-coproporphyrin III + 2 Hydrogen peroxide <=> Heme + 2 CO2 + 4 H2O (R11522, EC 1.3.98.5). Catalysed by hydrogen peroxide-dependent heme synthase: BCG9842_B5440.

## Deoxyribonucleotide biosynthesis, ADP/GDP/CDP/UDP => dATP/dGTP/dCTP/dUTP (module M00053, complete in this genome)
1. ADP <=> dADP. dADP + Thioredoxin disulfide + H2O <=> Thioredoxin + ADP (R02017, EC 1.17.4.1). Catalysed by ribonucleoside-diphosphate reductase alpha chain: BCG9842_B3938; ribonucleoside-diphosphate reductase beta chain: nrdF (BCG9842_B3937).
2. dADP <=> dATP. ATP + dADP <=> ADP + dATP (R01137, EC 2.7.4.6). Catalysed by nucleoside-diphosphate kinase: BCG9842_B3774.
3. New starting compound: GDP <=> dGDP. dGDP + Thioredoxin disulfide + H2O <=> GDP + Thioredoxin (R02019, EC 1.17.4.1). Catalysed by ribonucleoside-diphosphate reductase alpha chain: BCG9842_B3938; ribonucleoside-diphosphate reductase beta chain: nrdF.
4. dGDP <=> dGTP. ATP + dGDP <=> ADP + dGTP (R01857, EC 2.7.4.6). Catalysed by nucleoside-diphosphate kinase: BCG9842_B3774.
5. New starting compound: CDP <=> dCDP. dCDP + Thioredoxin disulfide + H2O <=> Thioredoxin + CDP (R02024, EC 1.17.4.1). Catalysed by ribonucleoside-diphosphate reductase alpha chain: BCG9842_B3938; ribonucleoside-diphosphate reductase beta chain: nrdF.
6. dCDP <=> dCTP. ATP + dCDP <=> ADP + dCTP (R02326, EC 2.7.4.6). Catalysed by nucleoside-diphosphate kinase: BCG9842_B3774.
7. New starting compound: UDP <=> dUDP. dUDP + Thioredoxin disulfide + H2O <=> Thioredoxin + UDP (R02018, EC 1.17.4.1). Catalysed by ribonucleoside-diphosphate reductase alpha chain: BCG9842_B3938; ribonucleoside-diphosphate reductase beta chain: nrdF.
8. dUDP <=> dUTP. ATP + dUDP <=> ADP + dUTP (R02331, EC 2.7.4.6). Catalysed by nucleoside-diphosphate kinase: BCG9842_B3774.

## Siroheme biosynthesis, glutamyl-tRNA => siroheme (module M00846, complete in this genome)
1. L-Glutamyl-tRNA(Glu) <=> (S)-4-Amino-5-oxopentanoate. Reaction R04109 (hemA), as in step 1 of module M00926.
2. (S)-4-Amino-5-oxopentanoate <=> 5-Aminolevulinate. Reaction R02272 (hemL2, hemL1), as in step 2 of module M00926.
3. 5-Aminolevulinate <=> Porphobilinogen. Reaction R00036 (hemB), as in step 3 of module M00926.
4. Porphobilinogen <=> Hydroxymethylbilane. Reaction R00084 (hemC), as in step 4 of module M00926.
5. Hydroxymethylbilane <=> Uroporphyrinogen III. Reaction R03165 (hemD, BCG9842_B3164), as in step 5 of module M00926.
6. Uroporphyrinogen III <=> Precorrin 2. 2 S-Adenosyl-L-methionine + Uroporphyrinogen III <=> 2 S-Adenosyl-L-homocysteine + Precorrin 2 (R03194, EC 2.1.1.107). Catalysed by uroporphyrin-III C-methyltransferase: cysG (BCG9842_B3863); uroporphyrinogen III methyltransferase / synthase: BCG9842_B3164.
7. Precorrin 2 <=> Sirohydrochlorin. Precorrin 2 + NAD+ <=> Sirohydrochlorin + NADH + H+ (R03947, EC 1.3.1.76). Catalysed by precorrin-2 dehydrogenase: BCG9842_B3166, BCG9842_B3861.
8. Sirohydrochlorin <=> Siroheme. Siroheme + 2 H+ <=> Fe2+ + Sirohydrochlorin (R02864, EC 4.99.1.4). Catalysed by sirohydrochlorin ferrochelatase: BCG9842_B3862.

## PreQ1 biosynthesis, GTP => 7-Aminomethyl-7-deazaguanine (module M00988, complete in this genome)
1. GTP <=> Formamidopyrimidine nucleoside triphosphate. Reaction R00428 (mtrA), as in step 1 of module M00126.
2. Formamidopyrimidine nucleoside triphosphate <=> 2,5-Diaminopyrimidine nucleoside triphosphate. Reaction R05046 (mtrA), as in step 2 of module M00126.
3. 2,5-Diaminopyrimidine nucleoside triphosphate <=> 2,5-Diamino-6-(5'-triphosphoryl-3',4'-trihydroxy-2'-oxopentyl)-amino-4-oxopyrimidine. Reaction R05048 (mtrA), as in step 3 of module M00126.
4. 2,5-Diamino-6-(5'-triphosphoryl-3',4'-trihydroxy-2'-oxopentyl)-amino-4-oxopyrimidine <=> 7,8-Dihydroneopterin 3'-triphosphate. Reaction R04639 (mtrA), as in step 4 of module M00126.
5. 7,8-Dihydroneopterin 3'-triphosphate <=> 6-Carboxy-5,6,7,8-tetrahydropterin. 7,8-Dihydroneopterin 3'-triphosphate + H2O <=> 6-Carboxy-5,6,7,8-tetrahydropterin + Acetaldehyde + Triphosphate (R09959, EC 4.1.2.50). Catalysed by 6-pyruvoyltetrahydropterin/6-carboxytetrahydropterin synthase: BCG9842_B3948.
6. 6-Carboxy-5,6,7,8-tetrahydropterin <=> 7-Carboxy-7-carbaguanine. 6-Carboxy-5,6,7,8-tetrahydropterin <=> 7-Carboxy-7-carbaguanine + Ammonia (R10002, EC 4.3.99.3). Catalysed by 7-carboxy-7-deazaguanine synthase: BCG9842_B3947.
7. 7-Carboxy-7-carbaguanine <=> 7-Cyano-7-carbaguanine. 2 ATP + Ammonia + 7-Carboxy-7-carbaguanine <=> 2 AMP + 2 Diphosphate + 7-Cyano-7-carbaguanine (R09978, EC 6.3.4.20). Catalysed by 7-cyano-7-deazaguanine synthase: BCG9842_B3949.
8. 7-Cyano-7-carbaguanine <=> 7-Aminomethyl-7-carbaguanine. 7-Aminomethyl-7-carbaguanine + 2 NADP+ <=> 7-Cyano-7-carbaguanine + 2 NADPH + 2 H+ (R07605, EC 1.7.1.13). Catalysed by 7-cyano-7-deazaguanine reductase: queF (BCG9842_B3946).

## Methylcitrate cycle (module M00982, complete in this genome)
1. Oxaloacetate + Propanoyl-CoA <=> 2-Methylcitrate. 2-Methylcitrate + CoA <=> Propanoyl-CoA + Oxaloacetate + H2O (R00931, EC 2.3.3.5). Catalysed by 2-methylcitrate synthase: citZ.
2. 2-Methylcitrate <=> 2-Methyl-trans-aconitate. Reaction R11263. No gene is listed for this step.
3. 2-Methyl-trans-aconitate <=> (Z)-But-2-ene-1,2,3-tricarboxylate. Reaction R11264. No gene is listed for this step.
- Alternative to steps 2-3: 2-Methylcitrate <=> (Z)-But-2-ene-1,2,3-tricarboxylate. 2-Methylcitrate <=> (Z)-But-2-ene-1,2,3-tricarboxylate + H2O (R04424, EC 4.2.1.79). Catalysed by 2-methylcitrate dehydratase: mmgE (BCG9842_B3009).
4. (Z)-But-2-ene-1,2,3-tricarboxylate <=> (2S,3R)-3-Hydroxybutane-1,2,3-tricarboxylate. (2S,3R)-3-Hydroxybutane-1,2,3-tricarboxylate <=> (Z)-But-2-ene-1,2,3-tricarboxylate + H2O (R04425, EC 4.2.1.99). Catalysed by aconitate hydratase A / 2-methylisocitrate dehydratase: acnA.
5. (2S,3R)-3-Hydroxybutane-1,2,3-tricarboxylate <=> Succinate. (2S,3R)-3-Hydroxybutane-1,2,3-tricarboxylate <=> Pyruvate + Succinate (R00409, EC 4.1.3.30). Catalysed by isocitrate/methylisocitrate lyase: aceA (BCG9842_B4157); methylisocitrate lyase: prpB (BCG9842_B3008).
6. Succinate <=> Fumarate. Reaction R02164 (sdhA, sdhB, sdhC), as in step 8 of module M00009.
7. Fumarate <=> (S)-Malate. Reaction R01082 (fumA, fumC), as in step 9 of module M00009.
8. (S)-Malate <=> Oxaloacetate. Reaction R00342 (mdh), as in step 10 of module M00009. Alternatively: Reaction R00361 (mqo), as in step 10 of module M00009.

## Shikimate pathway, phosphoenolpyruvate + erythrose-4P => chorismate (module M00022, complete in this genome)
1. Phosphoenolpyruvate + D-Erythrose 4-phosphate <=> 2-Dehydro-3-deoxy-D-arabino-heptonate 7-phosphate. Phosphoenolpyruvate + D-Erythrose 4-phosphate + H2O <=> 2-Dehydro-3-deoxy-D-arabino-heptonate 7-phosphate + Orthophosphate (R01826, EC 2.5.1.54). Catalysed by 3-deoxy-7-phosphoheptulonate synthase / chorismate mutase: BCG9842_B2280.
2. 2-Dehydro-3-deoxy-D-arabino-heptonate 7-phosphate <=> 3-Dehydroquinate. 2-Dehydro-3-deoxy-D-arabino-heptonate 7-phosphate <=> 3-Dehydroquinate + Orthophosphate (R03083, EC 4.2.3.4). Catalysed by 3-dehydroquinate synthase: aroB (BCG9842_B3772).
3. 3-Dehydroquinate <=> 3-Dehydroshikimate. 3-Dehydroquinate <=> 3-Dehydroshikimate + H2O (R03084, EC 4.2.1.10). Catalysed by 3-dehydroquinate dehydratase II: aroQ (BCG9842_B0925).
